A KEGG organism pathway
Organism: Rickettsia tillamookensis (Prokaryotes > Bacteria > Alphaproteobacteria > Rickettsia) (part 2 of 3)
Projected from a reference pathway through KEGG orthologs, so not all of it need apply to this organism.

Reaction sequence 13 (genes listed for only part of it):
9. meso-2,6-Diaminoheptanedioate <=> L-Lysine. Reaction R00451. No gene is listed for this step.

Reaction sequence 14 (genes listed for only part of it):
1. Malonyl-[acyl-carrier protein] <=> Malonyl-[acp] methyl ester. Reaction R09543. No gene is listed for this step.
2. Malonyl-[acp] methyl ester <=> 3-Ketoglutaryl-[acp] methyl ester. Malonyl-[acp] methyl ester + Malonyl-[acyl-carrier protein] <=> 3-Ketoglutaryl-[acp] methyl ester + CO2 + Acyl-carrier protein (R10115, EC 2.3.1.179). Catalysed by 3-oxoacyl-[acyl-carrier-protein] synthase II: fabF.
3. 3-Ketoglutaryl-[acp] methyl ester <=> 3-Hydroxyglutaryl-[acp] methyl ester. 3-Ketoglutaryl-[acp] methyl ester + NADPH + H+ <=> 3-Hydroxyglutaryl-[acp] methyl ester + NADP+ (R10116, EC 1.1.1.100). Catalysed by 3-oxoacyl-[acyl-carrier protein] reductase: fabG.
4. 3-Hydroxyglutaryl-[acp] methyl ester <=> Enoylglutaryl-[acp] methyl ester. 3-Hydroxyglutaryl-[acp] methyl ester <=> Enoylglutaryl-[acp] methyl ester + H2O (R10117, EC 4.2.1.59). Catalysed by 3-hydroxyacyl-[acyl-carrier-protein] dehydratase: fabZ.
5. Enoylglutaryl-[acp] methyl ester <=> Glutaryl-[acp] methyl ester. Enoylglutaryl-[acp] methyl ester + NADPH + H+ <=> Glutaryl-[acp] methyl ester + NADP+ (R10118, EC 1.3.1.10). Catalysed by enoyl-[acyl-carrier protein] reductase I: fabI.
6. Glutaryl-[acp] methyl ester <=> 3-Ketopimeloyl-[acp] methyl ester. Glutaryl-[acp] methyl ester + Malonyl-[acyl-carrier protein] <=> 3-Ketopimeloyl-[acp] methyl ester + CO2 + Acyl-carrier protein (R10119, EC 2.3.1.179). Catalysed by 3-oxoacyl-[acyl-carrier-protein] synthase II: fabF.
7. 3-Ketopimeloyl-[acp] methyl ester <=> 3-Hydroxypimeloyl-[acp] methyl ester. 3-Ketopimeloyl-[acp] methyl ester + NADPH + H+ <=> 3-Hydroxypimeloyl-[acp] methyl ester + NADP+ (R10120, EC 1.1.1.100). Catalysed by 3-oxoacyl-[acyl-carrier protein] reductase: fabG.
8. 3-Hydroxypimeloyl-[acp] methyl ester <=> Enoylpimeloyl-[acp] methyl ester. 3-Hydroxypimeloyl-[acp] methyl ester <=> Enoylpimeloyl-[acp] methyl ester + H2O (R10121, EC 4.2.1.59). Catalysed by 3-hydroxyacyl-[acyl-carrier-protein] dehydratase: fabZ.
9. Enoylpimeloyl-[acp] methyl ester <=> Pimeloyl-[acyl-carrier protein] methyl ester. Enoylpimeloyl-[acp] methyl ester + NADPH + H+ <=> Pimeloyl-[acyl-carrier protein] methyl ester + NADP+ (R10122, EC 1.3.1.10). Catalysed by enoyl-[acyl-carrier protein] reductase I: fabI.
10. Pimeloyl-[acyl-carrier protein] methyl ester <=> Pimeloyl-[acyl-carrier protein]. Reaction R09725. No gene is listed for this step.

Reaction sequence 15 (genes listed for only part of it):
1. Chorismate <=> 4-Hydroxybenzoate. Reaction R01302. No gene is listed for this step.
2. 4-Hydroxybenzoate + all-trans-Polyprenyl diphosphate <=> 4-Hydroxy-3-polyprenylbenzoate. all-trans-Polyprenyl diphosphate + 4-Hydroxybenzoate <=> 4-Hydroxy-3-polyprenylbenzoate + Diphosphate (R05000, EC 2.5.1.39). Catalysed by 4-hydroxybenzoate polyprenyltransferase: ubiA (H6P87_01093).
3. 4-Hydroxy-3-polyprenylbenzoate <=> 2-Polyprenylphenol. 2-Polyprenylphenol + CO2 <=> 4-Hydroxy-3-polyprenylbenzoate (R04985, EC 4.1.1.98). Catalysed by 4-hydroxy-3-polyprenylbenzoate decarboxylase: ubiD (H6P87_01290); flavin prenyltransferase: ubiX (H6P87_00825).
4. 2-Polyprenylphenol <=> 2-Polyprenyl-6-hydroxyphenol. Reaction R08768. No gene is listed for this step.
5. 2-Polyprenyl-6-hydroxyphenol <=> 2-Polyprenyl-6-methoxyphenol. 2-Polyprenyl-6-hydroxyphenol + S-Adenosyl-L-methionine <=> 2-Polyprenyl-6-methoxyphenol + S-Adenosyl-L-homocysteine (R08769, EC 2.1.1.222). Catalysed by 2-polyprenyl-6-hydroxyphenyl methylase / 3-demethylubiquinone-9 3-methyltransferase: ubiG_2 (H6P87_00991).
6. 2-Polyprenyl-6-methoxyphenol <=> 2-Methoxy-6-all-trans-polyprenyl-1,4-benzoquinol. 2-Polyprenyl-6-methoxyphenol + Oxygen <=> 2-Methoxy-6-all-trans-polyprenyl-1,4-benzoquinol + H2O (R12658, EC 1.14.13.-). Catalysed by 2-octaprenyl-6-methoxyphenol hydroxylase: ubiI (H6P87_00870).
7. 2-Methoxy-6-all-trans-polyprenyl-1,4-benzoquinol <=> 5-Methoxy-2-methyl-3-(all-trans-polyprenyl)benzene-1,4-diol. S-Adenosyl-L-methionine + 2-Methoxy-6-all-trans-polyprenyl-1,4-benzoquinol <=> S-Adenosyl-L-homocysteine + 5-Methoxy-2-methyl-3-(all-trans-polyprenyl)benzene-1,4-diol (R09737, EC 2.1.1.201). Catalysed by demethylmenaquinone methyltransferase / 2-methoxy-6-polyprenyl-1,4-benzoquinol methylase: ubiE (H6P87_01081).
8. 5-Methoxy-2-methyl-3-(all-trans-polyprenyl)benzene-1,4-diol <=> 3-Demethylubiquinol. 5-Methoxy-2-methyl-3-(all-trans-polyprenyl)benzene-1,4-diol + Reduced acceptor + Oxygen <=> 3-Demethylubiquinol + Acceptor + H2O (R12067, EC 1.14.99.60). Catalysed by 3-demethoxyubiquinol 3-hydroxylase: coq7 (H6P87_00253).
9. 3-Demethylubiquinol <=> Ubiquinol. S-Adenosyl-L-methionine + 3-Demethylubiquinol <=> S-Adenosyl-L-homocysteine + Ubiquinol (R12657, EC 2.1.1.64). Catalysed by 2-polyprenyl-6-hydroxyphenyl methylase / 3-demethylubiquinone-9 3-methyltransferase: ubiG_2.

Reaction sequence 16 (genes listed for only part of it):
1. L-Glutamate <=> L-Glutamyl-tRNA(Glu). tRNA(Glu) + L-Glutamate + ATP <=> L-Glutamyl-tRNA(Glu) + Diphosphate + AMP (R05578, EC 6.1.1.17). Catalysed by glutamyl-tRNA synthetase: gltX1 (H6P87_00469), gltX (H6P87_00992).
2. L-Glutamyl-tRNA(Glu) <=> (S)-4-Amino-5-oxopentanoate. Reaction R04109. No gene is listed for this step.
3. (S)-4-Amino-5-oxopentanoate <=> 5-Aminolevulinate. Reaction R02272. No gene is listed for this step.
4. 5-Aminolevulinate <=> Porphobilinogen. 2 5-Aminolevulinate <=> Porphobilinogen + 2 H2O (R00036, EC 4.2.1.24). Catalysed by porphobilinogen synthase: hemB (H6P87_00822).
5. Porphobilinogen <=> Hydroxymethylbilane. 4 Porphobilinogen + H2O <=> Hydroxymethylbilane + 4 Ammonia (R00084, EC 2.5.1.61). Catalysed by hydroxymethylbilane synthase: hemC (H6P87_00780).
6. Hydroxymethylbilane <=> Uroporphyrinogen III. Reaction R03165. No gene is listed for this step.
7. Uroporphyrinogen III <=> Coproporphyrinogen III. Uroporphyrinogen III <=> Coproporphyrinogen III + 4 CO2 (R03197, EC 4.1.1.37). Catalysed by uroporphyrinogen decarboxylase: hemE (H6P87_01382).
8. Coproporphyrinogen III <=> Protoporphyrinogen IX. Coproporphyrinogen III + Oxygen <=> Protoporphyrinogen IX + 2 CO2 + 2 H2O (R03220, EC 1.3.3.3). Catalysed by coproporphyrinogen III oxidase: hemF (H6P87_01377).
9. Protoporphyrinogen IX <=> Protoporphyrin. Protoporphyrinogen IX + 3 Acceptor <=> Protoporphyrin + 3 Reduced acceptor (R12605, EC 1.3.99.-). Catalysed by protoporphyrinogen IX oxidase: H6P87_01380.
10. Protoporphyrin <=> Heme. Protoporphyrin + Fe2+ <=> Heme + 2 H+ (R00310, EC 4.98.1.1). Catalysed by protoporphyrin/coproporphyrin ferrochelatase: hemH (H6P87_01381).

Reaction sequence 17 (genes listed for only part of it):
1. D-Ribulose 5-phosphate <=> D-Arabinose 5-phosphate. D-Arabinose 5-phosphate <=> D-Ribulose 5-phosphate (R01530, EC 5.3.1.13). Catalysed by arabinose-5-phosphate isomerase: kdsD (H6P87_00677).
2. D-Arabinose 5-phosphate <=> 3-Deoxy-D-manno-octulosonate 8-phosphate. 3-Deoxy-D-manno-octulosonate 8-phosphate + Orthophosphate <=> Phosphoenolpyruvate + D-Arabinose 5-phosphate + H2O (R03254, EC 2.5.1.55). Catalysed by 2-dehydro-3-deoxyphosphooctonate aldolase (KDO 8-P synthase): kdsA (H6P87_00094).
3. 3-Deoxy-D-manno-octulosonate 8-phosphate <=> 3-Deoxy-D-manno-octulosonate. Reaction R03350. No gene is listed for this step.
4. 3-Deoxy-D-manno-octulosonate <=> CMP-3-deoxy-D-manno-octulosonate. CTP + 3-Deoxy-D-manno-octulosonate <=> Diphosphate + CMP-3-deoxy-D-manno-octulosonate (R03351, EC 2.7.7.38). Catalysed by 3-deoxy-manno-octulosonate cytidylyltransferase (CMP-KDO synthetase): kdsB (H6P87_00535).

Reaction sequence 18 (genes listed for only part of it):
1. Tetrahydrofolate <=> 5,10-Methylenetetrahydrofolate. 5,10-Methylenetetrahydrofolate + Glycine + H2O <=> Tetrahydrofolate + L-Serine (R00945, EC 2.1.2.1). Catalysed by glycine hydroxymethyltransferase: glyA (H6P87_01178).
2. 5,10-Methylenetetrahydrofolate <=> 5,10-Methenyltetrahydrofolate. 5,10-Methylenetetrahydrofolate + NADP+ <=> 5,10-Methenyltetrahydrofolate + NADPH (R01220, EC 1.5.1.5). Catalysed by methylenetetrahydrofolate dehydrogenase (NADP+) / methenyltetrahydrofolate cyclohydrolase: folD (H6P87_00656).
3. 5,10-Methenyltetrahydrofolate <=> 10-Formyltetrahydrofolate. 5,10-Methenyltetrahydrofolate + H2O <=> 10-Formyltetrahydrofolate + H+ (R01655, EC 3.5.4.9). Catalysed by methylenetetrahydrofolate dehydrogenase (NADP+) / methenyltetrahydrofolate cyclohydrolase: folD.
4. 10-Formyltetrahydrofolate <=> Tetrahydrofolate. Reaction R00943. No gene is listed for this step.

Reaction sequence 19 (genes listed for only part of it):
1. Acetyl-CoA <=> Malonyl-CoA. Reaction R00742. No gene is listed for this step.
2. Malonyl-CoA <=> Malonyl-[acyl-carrier protein]. Malonyl-CoA + Acyl-carrier protein <=> CoA + Malonyl-[acyl-carrier protein] (R01626, EC 2.3.1.39). Catalysed by [acyl-carrier-protein] S-malonyltransferase: fabD (H6P87_01160).
3. From the substrate of step 1: Acetyl-CoA <=> Acetyl-[acyl-carrier protein]. Reaction R01624. No gene is listed for this step.
4. Acetyl-[acyl-carrier protein] + Malonyl-[acyl-carrier protein] <=> Acetoacetyl-[acp]. Reaction R04355 (fabF), as in step 1 of reaction sequence 1.
  Alternative to steps 3-4: Acetyl-CoA + Malonyl-[acyl-carrier protein] <=> Acetoacetyl-[acp]. Acetyl-CoA + Malonyl-[acyl-carrier protein] <=> Acetoacetyl-[acp] + CoA + CO2 (R10707, EC 2.3.1.180). Catalysed by 3-oxoacyl-[acyl-carrier-protein] synthase III: fabH (H6P87_01219).

Reaction sequence 20 (genes listed for only part of it):
1. IMP <=> N6-(1,2-Dicarboxyethyl)-AMP. Reaction R01135. No gene is listed for this step.
2. N6-(1,2-Dicarboxyethyl)-AMP <=> AMP. Reaction R01083. No gene is listed for this step.
3. AMP <=> ADP. ATP + AMP <=> 2 ADP (R00127, EC 2.7.4.3). Catalysed by adenylate kinase: adk (H6P87_01019).
4. ADP <=> ATP. ATP + NDP <=> ADP + Nucleoside triphosphate (R00331, EC 2.7.4.6). Catalysed by nucleoside-diphosphate kinase: ndk.

Reaction sequence 21 (genes listed for only part of it):
1. IMP <=> Xanthosine 5'-phosphate. Reaction R01130. No gene is listed for this step.
2. Xanthosine 5'-phosphate <=> GMP. Reaction R01230 or R01231. No gene is listed for this step.
3. GMP <=> GDP. ATP + GMP <=> ADP + GDP (R00332, EC 2.7.4.8). Catalysed by guanylate kinase: gmk (H6P87_01211).
4. GDP <=> GTP. ATP + GDP <=> ADP + GTP (R00330, EC 2.7.4.6). Catalysed by nucleoside-diphosphate kinase: ndk.

Reaction sequence 22 (genes listed for only part of it):
1. D-Mannose <=> D-Mannose 6-phosphate. Reaction R01326. No gene is listed for this step.
2. D-Mannose 6-phosphate <=> D-Mannose 1-phosphate (R01818, EC 5.4.2.8). Catalysed by phosphomannomutase: algC (H6P87_00673).
3. D-Mannose 1-phosphate <=> GDP-mannose. GTP + D-Mannose 1-phosphate <=> Diphosphate + GDP-mannose (R00885, EC 2.7.7.13). Catalysed by mannose-1-phosphate guanylyltransferase: manC1 (H6P87_01083).

Further reactions:
  trans-Hexadec-2-enoyl-CoA <=> (S)-3-Hydroxyhexadecanoyl-CoA. (S)-3-Hydroxyhexadecanoyl-CoA <=> trans-Hexadec-2-enoyl-CoA + H2O (R04738, EC 4.2.1.17). Catalysed by 3-hydroxyacyl-CoA dehydrogenase / enoyl-CoA hydratase / 3-hydroxybutyryl-CoA epimerase: fadN (H6P87_00866).
  (S)-3-Hydroxyhexadecanoyl-CoA <=> 3-Oxopalmitoyl-CoA. (S)-3-Hydroxyhexadecanoyl-CoA + NAD+ <=> 3-Oxopalmitoyl-CoA + NADH + H+ (R04737, EC 1.1.1.35). Catalysed by 3-hydroxyacyl-CoA dehydrogenase / enoyl-CoA hydratase / 3-hydroxybutyryl-CoA epimerase: fadN.
  trans-Tetradec-2-enoyl-CoA <=> (S)-3-Hydroxytetradecanoyl-CoA. (S)-3-Hydroxytetradecanoyl-CoA <=> trans-Tetradec-2-enoyl-CoA + H2O (R04740, EC 4.2.1.17). Catalysed by 3-hydroxyacyl-CoA dehydrogenase / enoyl-CoA hydratase / 3-hydroxybutyryl-CoA epimerase: fadN.
  (S)-3-Hydroxytetradecanoyl-CoA <=> 3-Oxotetradecanoyl-CoA. (S)-3-Hydroxytetradecanoyl-CoA + NAD+ <=> 3-Oxotetradecanoyl-CoA + NADH (R04739, EC 1.1.1.35). Catalysed by 3-hydroxyacyl-CoA dehydrogenase / enoyl-CoA hydratase / 3-hydroxybutyryl-CoA epimerase: fadN.
  2-trans-Dodecenoyl-CoA <=> (S)-3-Hydroxydodecanoyl-CoA. (S)-3-Hydroxydodecanoyl-CoA <=> 2-trans-Dodecenoyl-CoA + H2O (R04170, EC 4.2.1.17). Catalysed by 3-hydroxyacyl-CoA dehydrogenase / enoyl-CoA hydratase / 3-hydroxybutyryl-CoA epimerase: fadN.
  (S)-3-Hydroxydodecanoyl-CoA <=> 3-Oxododecanoyl-CoA. (S)-3-Hydroxydodecanoyl-CoA + NAD+ <=> 3-Oxododecanoyl-CoA + NADH + H+ (R04741, EC 1.1.1.35). Catalysed by 3-hydroxyacyl-CoA dehydrogenase / enoyl-CoA hydratase / 3-hydroxybutyryl-CoA epimerase: fadN.
  trans-Dec-2-enoyl-CoA <=> (S)-Hydroxydecanoyl-CoA. (S)-Hydroxydecanoyl-CoA <=> trans-Dec-2-enoyl-CoA + H2O (R04744, EC 4.2.1.17). Catalysed by 3-hydroxyacyl-CoA dehydrogenase / enoyl-CoA hydratase / 3-hydroxybutyryl-CoA epimerase: fadN.
  trans-Oct-2-enoyl-CoA <=> (S)-3-Hydroxyoctanoyl-CoA. (S)-3-Hydroxyoctanoyl-CoA <=> trans-Oct-2-enoyl-CoA + H2O (R04746, EC 4.2.1.17). Catalysed by 3-hydroxyacyl-CoA dehydrogenase / enoyl-CoA hydratase / 3-hydroxybutyryl-CoA epimerase: fadN.
  (S)-3-Hydroxyoctanoyl-CoA <=> 3-Oxooctanoyl-CoA. (S)-3-Hydroxyoctanoyl-CoA + NAD+ <=> 3-Oxooctanoyl-CoA + NADH + H+ (R04745, EC 1.1.1.35). Catalysed by 3-hydroxyacyl-CoA dehydrogenase / enoyl-CoA hydratase / 3-hydroxybutyryl-CoA epimerase: fadN.
  trans-Hex-2-enoyl-CoA <=> (S)-Hydroxyhexanoyl-CoA. (S)-Hydroxyhexanoyl-CoA <=> trans-Hex-2-enoyl-CoA + H2O (R04749, EC 4.2.1.17). Catalysed by 3-hydroxyacyl-CoA dehydrogenase / enoyl-CoA hydratase / 3-hydroxybutyryl-CoA epimerase: fadN.
  (S)-Hydroxyhexanoyl-CoA <=> 3-Oxohexanoyl-CoA. (S)-Hydroxyhexanoyl-CoA + NAD+ <=> 3-Oxohexanoyl-CoA + NADH + H+ (R04748, EC 1.1.1.35). Catalysed by 3-hydroxyacyl-CoA dehydrogenase / enoyl-CoA hydratase / 3-hydroxybutyryl-CoA epimerase: fadN.
  3-Oxohexanoyl-CoA <=> Butanoyl-CoA + Acetyl-CoA. Acetyl-CoA + Butanoyl-CoA <=> CoA + 3-Oxohexanoyl-CoA (R01177, EC 2.3.1.9). Catalysed by acetyl-CoA C-acetyltransferase: phaA (H6P87_01169).
  Crotonoyl-CoA <=> (S)-3-Hydroxybutanoyl-CoA. (S)-3-Hydroxybutanoyl-CoA <=> Crotonoyl-CoA + H2O (R03026, EC 4.2.1.17). Catalysed by 3-hydroxyacyl-CoA dehydrogenase / enoyl-CoA hydratase / 3-hydroxybutyryl-CoA epimerase: fadN.
  (S)-3-Hydroxybutanoyl-CoA <=> Acetoacetyl-CoA. (S)-3-Hydroxybutanoyl-CoA + NAD+ <=> Acetoacetyl-CoA + NADH + H+ (R01975, EC 1.1.1.35). Catalysed by 3-hydroxyacyl-CoA dehydrogenase / enoyl-CoA hydratase / 3-hydroxybutyryl-CoA epimerase: fadN.
  Acetoacetyl-CoA <=> Acetyl-CoA. 2 Acetyl-CoA <=> CoA + Acetoacetyl-CoA (R00238, EC 2.3.1.9). Catalysed by acetyl-CoA C-acetyltransferase: phaA.
  3-Hydroxypropionyl-CoA <=> Propenoyl-CoA. 3-Hydroxypropionyl-CoA <=> Propenoyl-CoA + H2O (R03045, EC 4.2.1.17). Catalysed by 3-hydroxyacyl-CoA dehydrogenase / enoyl-CoA hydratase / 3-hydroxybutyryl-CoA epimerase: fadN.
  Propanoyl-CoA <=> (S)-Methylmalonyl-CoA. ATP + Propanoyl-CoA + HCO3- <=> ADP + Orthophosphate + (S)-Methylmalonyl-CoA (R01859, EC 6.4.1.3). Catalysed by propionyl-CoA carboxylase alpha subunit: accA1 (H6P87_00984); propionyl-CoA carboxylase beta subunit: pccB (H6P87_00985).
  D-Ribose 5-phosphate <=> D-Ribulose 5-phosphate (R01056, EC 5.3.1.6). Catalysed by ribose 5-phosphate isomerase B: ywlF (H6P87_00423).
  5'-Methylthioadenosine <=> S-Methyl-5-thio-D-ribose 1-phosphate. 5'-Methylthioadenosine + Orthophosphate <=> Adenine + S-Methyl-5-thio-D-ribose 1-phosphate (R01402, EC 2.4.2.28). Catalysed by purine-nucleoside/S-methyl-5'-thioadenosine phosphorylase / adenosine deaminase: H6P87_00686.
  1-(5-Phospho-D-ribosyl)-5-amino-4-imidazolecarboxylate <=> 1-(5'-Phosphoribosyl)-5-amino-4-(N-succinocarboxamide)-imidazole. ATP + 1-(5-Phospho-D-ribosyl)-5-amino-4-imidazolecarboxylate + L-Aspartate <=> ADP + Orthophosphate + 1-(5'-Phosphoribosyl)-5-amino-4-(N-succinocarboxamide)-imidazole (R04591, EC 6.3.2.6). Catalysed by phosphoribosylaminoimidazole-succinocarboxamide synthase: purC (H6P87_00298).
  trans-Anhydromevalonate 5-phosphate <=> Isopentenyl phosphate. trans-Anhydromevalonate 5-phosphate <=> Isopentenyl phosphate + CO2 (R12895, EC 4.1.1.126). Catalysed by flavin prenyltransferase: ubiX.
  Isopentenyl diphosphate <=> Dimethylallyl diphosphate (R01123, EC 5.3.3.2). Catalysed by isopentenyl-diphosphate Delta-isomerase: fni (H6P87_00744).
  3-Methyl-2-oxobutanoic acid <=> L-Valine. L-Valine + 2-Oxoglutarate <=> 3-Methyl-2-oxobutanoic acid + L-Glutamate (R01214, EC 2.6.1.42). Catalysed by branched-chain amino acid aminotransferase: ilvE_1 (H6P87_00601), ilvE_2 (H6P87_00613).
  (S)-3-Methyl-2-oxopentanoic acid <=> L-Isoleucine. L-Isoleucine + 2-Oxoglutarate <=> (S)-3-Methyl-2-oxopentanoic acid + L-Glutamate (R02199, EC 2.6.1.42). Catalysed by branched-chain amino acid aminotransferase: ilvE_1, ilvE_2.
  5-Oxopentanoate <=> Glutarate. 5-Oxopentanoate + NAD+ + H2O <=> Glutarate + NADH + H+ (R02401, EC 1.2.1.20). Catalysed by succinate-semialdehyde dehydrogenase / glutarate-semialdehyde dehydrogenase: gabD (H6P87_00638).
  Glycine <=> Ammonia. Glycine + Tetrahydrofolate + NAD+ <=> 5,10-Methylenetetrahydrofolate + Ammonia + CO2 + NADH + H+ (R01221, EC 1.4.1.27). Catalysed by dihydrolipoyl dehydrogenase: lpd3, lpd.
  Guanosine <=> alpha-D-Ribose 1-phosphate. Guanosine + Orthophosphate <=> Guanine + alpha-D-Ribose 1-phosphate (R02147, EC 2.4.2.1). Catalysed by purine-nucleoside/S-methyl-5'-thioadenosine phosphorylase / adenosine deaminase: H6P87_00686.
  Demethylmenaquinol <=> Menaquinol. Demethylmenaquinol + S-Adenosyl-L-methionine <=> Menaquinol + S-Adenosyl-L-homocysteine (R09736, EC 2.1.1.163). Catalysed by demethylmenaquinone methyltransferase / 2-methoxy-6-polyprenyl-1,4-benzoquinol methylase: ubiE.
  UDP-glucose <=> UDP-glucuronate. UDP-glucose + H2O + 2 NAD+ <=> UDP-glucuronate + 2 NADH + 2 H+ (R00286, EC 1.1.1.22). Catalysed by UDPglucose 6-dehydrogenase: rkpK (H6P87_01230).
  5-Carboxy-2-pentenoyl-CoA <=> (3S)-3-Hydroxyadipyl-CoA. 5-Carboxy-2-pentenoyl-CoA + H2O <=> (3S)-3-Hydroxyadipyl-CoA (R06942, EC 4.2.1.17). Catalysed by 3-hydroxyacyl-CoA dehydrogenase / enoyl-CoA hydratase / 3-hydroxybutyryl-CoA epimerase: fadN.
  (3S)-3-Hydroxyadipyl-CoA <=> 3-Oxoadipyl-CoA. (3S)-3-Hydroxyadipyl-CoA + NAD+ <=> 3-Oxoadipyl-CoA + NADH + H+ (R06941, EC 1.1.1.35). Catalysed by 3-hydroxyacyl-CoA dehydrogenase / enoyl-CoA hydratase / 3-hydroxybutyryl-CoA epimerase: fadN.
  Coproporphyrin III <=> Fe-coproporphyrin III. Fe-coproporphyrin III + 2 H+ <=> Coproporphyrin III + Fe2+ (R11329, EC 4.99.1.9). Catalysed by protoporphyrin/coproporphyrin ferrochelatase: hemH.
  (Z)-But-2-ene-1,2,3-tricarboxylate <=> (2S,3R)-3-Hydroxybutane-1,2,3-tricarboxylate. (2S,3R)-3-Hydroxybutane-1,2,3-tricarboxylate <=> (Z)-But-2-ene-1,2,3-tricarboxylate + H2O (R04425, EC 4.2.1.99). Catalysed by aconitate hydratase A / 2-methylisocitrate dehydratase: acnA.
  L-Leucine <=> 4-Methyl-2-oxopentanoate. L-Leucine + 2-Oxoglutarate <=> 4-Methyl-2-oxopentanoate + L-Glutamate (R01090, EC 2.6.1.42). Catalysed by branched-chain amino acid aminotransferase: ilvE_1, ilvE_2.
  Oxaloacetate <=> L-Aspartate. L-Aspartate + 2-Oxoglutarate <=> Oxaloacetate + L-Glutamate (R00355, EC 2.6.1.1). Catalysed by aspartate aminotransferase: H6P87_00126.
  Glycine <=> 5-Aminolevulinate. Succinyl-CoA + Glycine <=> 5-Aminolevulinate + CoA + CO2 (R00830, EC 2.3.1.37). Catalysed by 5-aminolevulinate synthase: hemA (H6P87_01318).
  N-Acetyl-L-glutamate <=> N-Acetyl-L-glutamate 5-phosphate. ATP + N-Acetyl-L-glutamate <=> ADP + N-Acetyl-L-glutamate 5-phosphate (R02649, EC 2.7.2.8). Catalysed by acetylglutamate kinase: argB (H6P87_00145).
  Anthraniloyl-CoA <=> 2-Methylquinolin-4-ol. Anthraniloyl-CoA + 2 Malonyl-CoA <=> 2-Methylquinolin-4-ol + 3 CO2 + 3 CoA (R12049, EC 2.3.1.-). Catalysed by acyl carrier protein: acpP (H6P87_01206).
  Adenosine <=> Inosine. Adenosine + H2O <=> Inosine + Ammonia (R01560, EC 3.5.4.4). Catalysed by purine-nucleoside/S-methyl-5'-thioadenosine phosphorylase / adenosine deaminase: H6P87_00686.
  Inosine <=> Hypoxanthine. Inosine + Orthophosphate <=> Hypoxanthine + alpha-D-Ribose 1-phosphate (R01863, EC 2.4.2.1). Catalysed by purine-nucleoside/S-methyl-5'-thioadenosine phosphorylase / adenosine deaminase: H6P87_00686.
  Dethiobiotin <=> Biotin. Dethiobiotin + Sulfur donor + 2 S-Adenosyl-L-methionine + 2 e- + 2 H+ <=> Biotin + 2 L-Methionine + 2 5'-Deoxyadenosine (R01078, EC 2.8.1.6). Catalysed by biotin synthase: bioB (H6P87_00467).
  L-Threonine <=> 2-Oxobutanoate. L-Threonine <=> 2-Oxobutanoate + Ammonia (R00996, EC 4.3.1.19). Catalysed by threonine dehydratase: thadh (H6P87_00644).
  7,8-Dihydroneopterin 3'-triphosphate <=> 6-Pyruvoyltetrahydropterin. 7,8-Dihydroneopterin 3'-triphosphate <=> 6-Pyruvoyltetrahydropterin + Triphosphate (R04286, EC 4.2.3.12). Catalysed by 6-pyruvoyltetrahydropterin/6-carboxytetrahydropterin synthase: H6P87_00238.
  N-Acetyl-alpha-D-glucosamine 1-phosphate <=> UDP-N-acetyl-alpha-D-glucosamine. UTP + N-Acetyl-alpha-D-glucosamine 1-phosphate <=> Diphosphate + UDP-N-acetyl-alpha-D-glucosamine (R00416, EC 2.7.7.23). Catalysed by UDP-N-acetylglucosamine pyrophosphorylase: glmU (H6P87_00759).
  UDP-N-acetyl-alpha-D-glucosamine <=> UDP-N-acetyl-3-(1-carboxyvinyl)-D-glucosamine. Phosphoenolpyruvate + UDP-N-acetyl-alpha-D-glucosamine <=> UDP-N-acetyl-3-(1-carboxyvinyl)-D-glucosamine + Orthophosphate (R00660, EC 2.5.1.7). Catalysed by UDP-N-acetylglucosamine 1-carboxyvinyltransferase: murA (H6P87_00910).
  UDP-N-acetyl-3-(1-carboxyvinyl)-D-glucosamine <=> UDP-N-acetylmuramate. UDP-N-acetylmuramate + NAD+ <=> UDP-N-acetyl-3-(1-carboxyvinyl)-D-glucosamine + NADH + H+ (R03191, EC 1.3.1.98). Catalysed by UDP-N-acetylmuramate dehydrogenase: murB (H6P87_00336).
  UDP-N-acetyl-3-(1-carboxyvinyl)-D-glucosamine <=> UDP-N-acetylmuramate. UDP-N-acetylmuramate + NADP+ <=> UDP-N-acetyl-3-(1-carboxyvinyl)-D-glucosamine + NADPH + H+ (R03192, EC 1.3.1.98). Catalysed by UDP-N-acetylmuramate dehydrogenase: murB.
  Ammonia <=> L-Glutamine. ATP + L-Glutamate + Ammonia <=> ADP + Orthophosphate + L-Glutamine (R00253, EC 6.3.1.2). Catalysed by glutamine synthetase: H6P87_00685.
  (2R)-3-Sulfolactate <=> 3-Sulfopyruvate. (2R)-3-Sulfolactate + NAD+ <=> 3-Sulfopyruvate + NADH + H+ (R07136, EC 1.1.1.37). Catalysed by malate dehydrogenase: mdh.
  L-Tyrosine <=> 3-(4-Hydroxyphenyl)pyruvate. L-Tyrosine + 2-Oxoglutarate <=> 3-(4-Hydroxyphenyl)pyruvate + L-Glutamate (R00734, EC 2.6.1.1). Catalysed by aspartate aminotransferase: H6P87_00126.
  Dephospho-CoA <=> CoA. ATP + Dephospho-CoA <=> ADP + CoA (R00130, EC 2.7.1.24). Catalysed by dephospho-CoA kinase: coaE (H6P87_01153).
  Acetoacetate <=> (R)-3-Hydroxybutanoate. (R)-3-Hydroxybutanoate + NAD+ <=> Acetoacetate + NADH + H+ (R01361, EC 1.1.1.30). Catalysed by 3-hydroxybutyrate dehydrogenase: bdhA (H6P87_01373).
  L-Serine <=> Pyruvate. L-Serine <=> Pyruvate + Ammonia (R00220, EC 4.3.1.19). Catalysed by threonine dehydratase: thadh.
  S-Adenosyl-L-methionine <=> S-Adenosyl-L-homocysteine. S-Adenosyl-L-methionine + DNA cytosine <=> S-Adenosyl-L-homocysteine + 5-Methylcytosine in DNA (R04858, EC 2.1.1.37). Catalysed by DNA (cytosine-5)-methyltransferase 1: H6P87_00064.
  1D-myo-Inositol 3-phosphate <=> myo-Inositol. 1D-myo-Inositol 3-phosphate + H2O <=> myo-Inositol + Orthophosphate (R01187, EC 3.1.3.25). Catalysed by myo-inositol-1(or 4)-monophosphatase: H6P87_00326.
  Dihydrolipoylprotein <=> Lipoylprotein. Dihydrolipoylprotein + NAD+ <=> Lipoylprotein + NADH + H+ (R03815, EC 1.8.1.4). Catalysed by dihydrolipoyl dehydrogenase: lpd3, lpd.
  UDP-alpha-D-galactose <=> UDP-glucose. UDP-glucose <=> UDP-alpha-D-galactose (R00291, EC 5.1.3.2). Catalysed by UDP-glucose 4-epimerase: capD (H6P87_00479).
  1-Acyl-sn-glycerol 3-phosphate <=> Phosphatidate. Phosphatidate + CoA <=> 1-Acyl-sn-glycerol 3-phosphate + Acyl-CoA (R02241, EC 2.3.1.51). Catalysed by 1-acyl-sn-glycerol-3-phosphate acyltransferase: H6P87_00786.
  dTDP-4-dehydro-beta-L-rhamnose <=> dTDP-L-rhamnose. dTDP-L-rhamnose + NADP+ <=> dTDP-4-dehydro-beta-L-rhamnose + NADPH + H+ (R02777, EC 1.1.1.133). Catalysed by dTDP-4-dehydrorhamnose reductase: rmlD (H6P87_00478).
  UDP-2-acetamido-2,6-dideoxy-beta-L-talose <=> UDP-N-acetyl-beta-L-fucosamine (R10676, EC 5.1.3.28). Catalysed by UDP-N-acetyl-L-fucosamine synthase: wbpI (H6P87_00480).
  Phenylpyruvate <=> L-Phenylalanine. L-Phenylalanine + 2-Oxoglutarate <=> Phenylpyruvate + L-Glutamate (R00694, EC 2.6.1.1). Catalysed by aspartate aminotransferase: H6P87_00126.
  Succinate semialdehyde <=> Succinate. Succinate semialdehyde + NAD+ + H2O <=> Succinate + NADH + H+ (R00713, EC 1.2.1.16). Catalysed by succinate-semialdehyde dehydrogenase / glutarate-semialdehyde dehydrogenase: gabD.
  Succinate semialdehyde <=> Succinate. Succinate semialdehyde + NADP+ + H2O <=> Succinate + NADPH + H+ (R00714, EC 1.2.1.16, 1.2.1.79). Catalysed by succinate-semialdehyde dehydrogenase / glutarate-semialdehyde dehydrogenase: gabD.
  UDP-N-acetyl-alpha-D-glucosamine <=> UDP-N-acetyl-D-mannosamine (R00420, EC 5.1.3.14). Catalysed by UDP-N-acetylglucosamine 2-epimerase (non-hydrolysing): wbpI.
  Ubiquinone + NADH + H+ => Ubiquinol + NAD+. Ubiquinone + NADH + H+ + 4 H+ <=> Ubiquinol + NAD+ + 4 H+ (R11945, EC 7.1.1.2). Catalysed by NADH-quinone oxidoreductase subunit A: ndhC (H6P87_00507); NADH-quinone oxidoreductase subunit B: nuoB (H6P87_00506); NADH-quinone oxidoreductase subunit C: nqo5 (H6P87_00505); NADH-quinone oxidoreductase subunit D: nuoD (H6P87_00504); NADH-quinone oxidoreductase subunit E: nqo2 (H6P87_00503); NADH-quinone oxidoreductase subunit F: nuoF (H6P87_00163); NADH-quinone oxidoreductase subunit G: nqo3 (H6P87_01249); NADH-quinone oxidoreductase subunit H: nuoH (H6P87_01248); NADH-quinone oxidoreductase subunit I: nuoI (H6P87_01247); NADH-quinone oxidoreductase subunit J: nuoJ (H6P87_01240); NADH-quinone oxidoreductase subunit K: H6P87_01241; NADH-quinone oxidoreductase subunit L: nuoL (H6P87_01242); NADH-quinone oxidoreductase subunit M: ndhD1 (H6P87_01243); NADH-quinone oxidoreductase subunit N: ndhB_4 (H6P87_00820).
  D-Ribose 5-phosphate <=> 5-Phospho-alpha-D-ribose 1-diphosphate. ATP + D-Ribose 5-phosphate <=> AMP + 5-Phospho-alpha-D-ribose 1-diphosphate (R01049, EC 2.7.6.1). Catalysed by ribose-phosphate pyrophosphokinase: prs_2 (H6P87_00132).
  2-Oxoadipate <=> Glutaryl-CoA. 2-Oxoadipate + CoA + NAD+ <=> Glutaryl-CoA + CO2 + NADH + H+ (R01933, EC 1.2.1.-). Catalysed by dihydrolipoyl dehydrogenase: lpd3, lpd; 2-oxoglutarate dehydrogenase E2 component (dihydrolipoamide succinyltransferase): sucB_1.
  Malonyl-[acyl-carrier protein] + Hexadecanoyl-[acp] <=> 3-Oxostearoyl-[acp]. Hexadecanoyl-[acp] + Malonyl-[acyl-carrier protein] <=> 3-Oxostearoyl-[acp] + Acyl-carrier protein + CO2 (R07762, EC 2.3.1.179). Catalysed by 3-oxoacyl-[acyl-carrier-protein] synthase II: fabF.
  3-Oxostearoyl-[acp] <=> (3R)-3-Hydroxyoctadecanoyl-[acyl-carrier protein]. 3-Oxostearoyl-[acp] + NADPH + H+ <=> (3R)-3-Hydroxyoctadecanoyl-[acyl-carrier protein] + NADP+ (R07763, EC 1.1.1.100). Catalysed by 3-oxoacyl-[acyl-carrier protein] reductase: fabG.

The pathway described above: Metabolic pathways - Rickettsia tillamookensis
KEGG pathway rtl01100
